# Lysine biosynthesis - Campylobacter fetus subsp. testudinum 03-427
KEGG pathway camp00300
Organism: Campylobacter fetus subsp. testudinum 03-427 (Prokaryotes > Bacteria > Campylobacterota > Campylobacter)
The steps and any description are KEGG's general ones. This genome's genes are matched to them by orthology.
Class: Metabolism > Amino acid metabolism

## Lysine biosynthesis, succinyl-DAP pathway, aspartate => lysine (module M00016, complete in this genome)
Step 1: L-Aspartate => 4-Phospho-L-aspartate. ATP + L-Aspartate <=> ADP + 4-Phospho-L-aspartate (R00480, EC 2.7.2.4). Catalysed by aspartate kinase: lysC (CFT03427_1093).
Step 2: 4-Phospho-L-aspartate => L-Aspartate 4-semialdehyde. L-Aspartate 4-semialdehyde + Orthophosphate + NADP+ <=> 4-Phospho-L-aspartate + NADPH + H+ (R02291, EC 1.2.1.11). Catalysed by aspartate-semialdehyde dehydrogenase: asd (CFT03427_1422).
Step 3: L-Aspartate 4-semialdehyde => (2S,4S)-4-Hydroxy-2,3,4,5-tetrahydrodipicolinate. L-Aspartate 4-semialdehyde + Pyruvate <=> (2S,4S)-4-Hydroxy-2,3,4,5-tetrahydrodipicolinate + H2O (R10147, EC 4.3.3.7). Catalysed by 4-hydroxy-tetrahydrodipicolinate synthase: dapA (CFT03427_0774).
Step 4: (2S,4S)-4-Hydroxy-2,3,4,5-tetrahydrodipicolinate => 2,3,4,5-Tetrahydrodipicolinate. 2,3,4,5-Tetrahydrodipicolinate + NAD+ + H2O <=> (2S,4S)-4-Hydroxy-2,3,4,5-tetrahydrodipicolinate + NADH + H+ (R04198, EC 1.17.1.8). Catalysed by 4-hydroxy-tetrahydrodipicolinate reductase: dapB (CFT03427_0304). Alternatively: 2,3,4,5-Tetrahydrodipicolinate + NADP+ + H2O <=> (2S,4S)-4-Hydroxy-2,3,4,5-tetrahydrodipicolinate + NADPH + H+ (R04199, EC 1.17.1.8). Catalysed by 4-hydroxy-tetrahydrodipicolinate reductase: dapB.
Step 5: 2,3,4,5-Tetrahydrodipicolinate => N-Succinyl-2-L-amino-6-oxoheptanedioate. Succinyl-CoA + 2,3,4,5-Tetrahydrodipicolinate + H2O <=> CoA + N-Succinyl-2-L-amino-6-oxoheptanedioate (R04365, EC 2.3.1.117). Catalysed by 2,3,4,5-tetrahydropyridine-2,6-dicarboxylate N-succinyltransferase: dapD (CFT03427_0421).
Step 6: N-Succinyl-2-L-amino-6-oxoheptanedioate <=> N-Succinyl-LL-2,6-diaminoheptanedioate. N-Succinyl-LL-2,6-diaminoheptanedioate + 2-Oxoglutarate <=> N-Succinyl-2-L-amino-6-oxoheptanedioate + L-Glutamate (R04475, EC 2.6.1.17). Catalysed by acetylornithine/N-succinyldiaminopimelate aminotransferase: argD (CFT03427_0918).
Step 7: N-Succinyl-LL-2,6-diaminoheptanedioate => LL-2,6-Diaminoheptanedioate. N-Succinyl-LL-2,6-diaminoheptanedioate + H2O <=> Succinate + LL-2,6-Diaminoheptanedioate (R02734, EC 3.5.1.18). Catalysed by succinyl-diaminopimelate desuccinylase: dapE (CFT03427_0630).
Step 8: LL-2,6-Diaminoheptanedioate <=> meso-2,6-Diaminoheptanedioate (R02735, EC 5.1.1.7). Catalysed by diaminopimelate epimerase: dapF (CFT03427_1713).
Step 9: meso-2,6-Diaminoheptanedioate => L-Lysine. meso-2,6-Diaminoheptanedioate <=> L-Lysine + CO2 (R00451, EC 4.1.1.20). Catalysed by diaminopimelate decarboxylase: lysA (CFT03427_0278).

## Further reactions
meso-2,6-Diaminoheptanedioate => UDP-N-acetylmuramoyl-L-alanyl-gamma-D-glutamyl-meso-2,6-diaminopimelate. ATP + UDP-N-acetylmuramoyl-L-alanyl-D-glutamate + meso-2,6-Diaminoheptanedioate <=> ADP + Orthophosphate + UDP-N-acetylmuramoyl-L-alanyl-gamma-D-glutamyl-meso-2,6-diaminopimelate (R02788, EC 6.3.2.13). Catalysed by UDP-N-acetylmuramoyl-L-alanyl-D-glutamate--2,6-diaminopimelate ligase: murE (CFT03427_0064).
UDP-N-acetylmuramoyl-L-alanyl-gamma-D-glutamyl-meso-2,6-diaminopimelate => UDP-N-acetylmuramoyl-L-alanyl-D-glutamyl-6-carboxy-L-lysyl-D-alanyl-D-alanine. ATP + UDP-N-acetylmuramoyl-L-alanyl-gamma-D-glutamyl-meso-2,6-diaminopimelate + D-Alanyl-D-alanine <=> ADP + Orthophosphate + UDP-N-acetylmuramoyl-L-alanyl-D-glutamyl-6-carboxy-L-lysyl-D-alanyl-D-alanine (R04617, EC 6.3.2.10). Catalysed by UDP-N-acetylmuramoyl-tripeptide--D-alanyl-D-alanine ligase: murF (CFT03427_0805).
L-Homoserine <=> L-Aspartate 4-semialdehyde. L-Homoserine + NAD+ <=> L-Aspartate 4-semialdehyde + NADH + H+ (R01773, EC 1.1.1.3). Catalysed by homoserine dehydrogenase: hom (CFT03427_0299).
L-Homoserine <=> L-Aspartate 4-semialdehyde. L-Homoserine + NADP+ <=> L-Aspartate 4-semialdehyde + NADPH + H+ (R01775, EC 1.1.1.3). Catalysed by homoserine dehydrogenase: hom.

## Modules complete in this genome
Lysine biosynthesis, succinyl-DAP pathway, aspartate => lysine (M00016)
